Folate biosynthesis - Chlamydia psittaci 02DC15
KEGG pathway chi00790
Organism: Chlamydia psittaci 02DC15 (Prokaryotes > Bacteria > Chlamydiota > Chlamydia)
Derived from the reference map by orthology, which does not show that the pathway is active here.
Class: Metabolism > Metabolism of cofactors and vitamins

[Tetrahydrofolate biosynthesis, mediated by ribA and trpF, GTP => THF (module M00840, partly present)]
1) GTP => 2,5-Diamino-6-(5-phospho-D-ribosylamino)pyrimidin-4(3H)-one. GTP + 4 H2O <=> Formate + 2,5-Diamino-6-(5-phospho-D-ribosylamino)pyrimidin-4(3H)-one + 2 Orthophosphate (R00425, EC 3.5.4.25). Catalysed by 3,4-dihydroxy 2-butanone 4-phosphate synthase / GTP cyclohydrolase II: ribB (CPS0B_0958).
2) 2,5-Diamino-6-(5-phospho-D-ribosylamino)pyrimidin-4(3H)-one => Dihydroneopterin phosphate. Reaction R11072. No gene is listed for this step.
3) Dihydroneopterin phosphate => 7,8-Dihydroneopterin. Reaction R04621. No gene is listed for this step.
4) 7,8-Dihydroneopterin => 6-(Hydroxymethyl)-7,8-dihydropterin. 7,8-Dihydroneopterin <=> Glycolaldehyde + 6-(Hydroxymethyl)-7,8-dihydropterin (R03504, EC 4.1.2.25). Catalysed by 7,8-dihydroneopterin aldolase/epimerase/oxygenase: folB (CPS0B_1068).
5) 6-(Hydroxymethyl)-7,8-dihydropterin => 6-Hydroxymethyl-7,8-dihydropterin diphosphate. ATP + 6-(Hydroxymethyl)-7,8-dihydropterin <=> AMP + 6-Hydroxymethyl-7,8-dihydropterin diphosphate (R03503, EC 2.7.6.3). Catalysed by 2-amino-4-hydroxy-6-hydroxymethyldihydropteridine diphosphokinase / dihydropteroate synthase: folK (CPS0B_1067).
6) From the product of step 4: 6-(Hydroxymethyl)-7,8-dihydropterin => Dihydropteroate. 6-(Hydroxymethyl)-7,8-dihydropterin + 4-Aminobenzoate <=> Dihydropteroate + H2O (R03066, EC 2.5.1.15). Catalysed by 2-amino-4-hydroxy-6-hydroxymethyldihydropteridine diphosphokinase / dihydropteroate synthase: folK.
7) From the product of step 5: 6-Hydroxymethyl-7,8-dihydropterin diphosphate => Dihydropteroate. 6-Hydroxymethyl-7,8-dihydropterin diphosphate + 4-Aminobenzoate <=> Diphosphate + Dihydropteroate (R03067, EC 2.5.1.15). Catalysed by 2-amino-4-hydroxy-6-hydroxymethyldihydropteridine diphosphokinase / dihydropteroate synthase: folK.
8) Dihydropteroate => Dihydrofolate. ATP + Dihydropteroate + L-Glutamate <=> ADP + Orthophosphate + Dihydrofolate (R02237, EC 6.3.2.12, 6.3.2.17). Catalysed by dihydrofolate synthase / folylpolyglutamate synthase: CPS0B_1065.
9) Dihydrofolate <=> Tetrahydrofolate. Tetrahydrofolate + NAD+ <=> Dihydrofolate + NADH + H+ (R00936, EC 1.5.1.3). Catalysed by dihydrofolate reductase: CPS0B_1066. Alternatively: Tetrahydrofolate + NADP+ <=> Dihydrofolate + NADPH + H+ (R00939, EC 1.5.1.3). Catalysed by dihydrofolate reductase: CPS0B_1066.

[Further reactions]
7,8-Dihydroneopterin => 7,8-Dihydroxanthopterin. 7,8-Dihydroneopterin + Oxygen <=> 7,8-Dihydroxanthopterin + Formate + Glycolaldehyde (R11037, EC 1.13.11.81). Catalysed by 7,8-dihydroneopterin aldolase/epimerase/oxygenase: folB.
7,8-Dihydroneopterin <=> 7,8-Dihydromonapterin (R11073, EC 5.1.99.8). Catalysed by 7,8-dihydroneopterin aldolase/epimerase/oxygenase: folB.
Dihydrofolate <=> Folate. Dihydrofolate + NAD+ <=> Folate + NADH + H+ (R02235, EC 1.5.1.3). Catalysed by dihydrofolate reductase: CPS0B_1066.
Folate => Tetrahydrofolate. Tetrahydrofolate + 2 NAD+ <=> Folate + 2 NADH + 2 H+ (R00937, EC 1.5.1.3). Catalysed by dihydrofolate reductase: CPS0B_1066.
Tetrahydrofolate <=> THF-L-glutamate. ATP + Tetrahydrofolate + L-Glutamate <=> ADP + Orthophosphate + THF-L-glutamate (R00942, EC 6.3.2.17). Catalysed by dihydrofolate synthase / folylpolyglutamate synthase: CPS0B_1065.
Folate => Tetrahydrofolate. Tetrahydrofolate + 2 NADP+ <=> Folate + 2 NADPH + 2 H+ (R00940, EC 1.5.1.3). Catalysed by dihydrofolate reductase: CPS0B_1066.
Dihydrofolate <=> Folate. Dihydrofolate + NADP+ <=> Folate + NADPH + H+ (R02236, EC 1.5.1.3). Catalysed by dihydrofolate reductase: CPS0B_1066.
7,8-Dihydrobiopterin => Tetrahydrobiopterin. Tetrahydrobiopterin + NADP+ <=> 7,8-Dihydrobiopterin + NADPH + H+ (R11765, EC 1.5.1.3). Catalysed by dihydrofolate reductase: CPS0B_1066.
THF-polyglutamate <=> THF-polyglutamate. ATP + THF-polyglutamate(n) + L-Glutamate <=> ADP + Orthophosphate + THF-polyglutamate(n+1) (R04241, EC 6.3.2.17). Catalysed by dihydrofolate synthase / folylpolyglutamate synthase: CPS0B_1065.

[Compounds on the reference map, across all species]
GTP; Tetrahydrofolate; 5-Phospho-alpha-D-ribose 1-diphosphate; 4-Hydroxybenzoate; Chorismate; Glycolaldehyde; Dihydrobiopterin; Tetrahydrobiopterin; Dihydrofolate; Folate; 4-Aminobenzoate; Sepiapterin; Dihydropteroate; 5,6,7,8-Tetrahydromethanopterin; 6-(Hydroxymethyl)-7,8-dihydropterin; 2,5-Diamino-6-(5-phospho-D-ribosylamino)pyrimidin-4(3H)-one; Pyrimidodiazepine; 7,8-Dihydrobiopterin; THF-polyglutamate; 6-Pyruvoyltetrahydropterin; 6-Lactoyl-5,6,7,8-tetrahydropterin; 6-Hydroxymethyl-7,8-dihydropterin diphosphate; 7,8-Dihydroneopterin; 7,8-Dihydroneopterin 3'-triphosphate; Formamidopyrimidine nucleoside triphosphate; 2,5-Diaminopyrimidine nucleoside triphosphate; Molybdopterin; Dihydroneopterin phosphate; Neopterin; 7,8-Dihydromethanopterin; 2,5-Diamino-6-(5'-triphosphoryl-3',4'-trihydroxy-2'-oxopentyl)-amino-4-oxopyrimidine; Biopterin; THF-L-glutamate; 4-Amino-4-deoxychorismate; 4a-Hydroxytetrahydrobiopterin; 7-Cyano-7-carbaguanine; 7-Aminomethyl-7-carbaguanine; Molybdoenzyme molybdenum cofactor; Precursor Z; Tetrahydrosarcinapterin; Adenylated molybdopterin; Guanylyl molybdenum cofactor; 6-Carboxy-5,6,7,8-tetrahydropterin; 7-Carboxy-7-carbaguanine; L-threo-Tetrahydrobiopterin; 4-(beta-D-Ribofuranosyl)aniline 5'-phosphate; N-[(7,8-Dihydropterin-6-yl)methyl]-4-(beta-D-ribofuranosyl)aniline 5'-phosphate; 7,8-Dihydroneopterin 2'-phosphate; 7,8-Dihydroneopterin 2',3'-cyclic phosphate; 5,6,7,8-Tetrahydromonapterin; 7,8-Dihydromonapterin; 7,8-Dihydroxanthopterin; 7,8-Dihydromonapterin 3'-triphosphate; 4-(beta-D-Ribofuranosyl)phenol 5'-phosphate; (8S)-3',8-Cyclo-7,8-dihydroguanosine 5'-triphosphate; Cytidylyl molybdenum cofactor; Thio-molybdenum cofactor; 6-(1'-Hydroxy-2'-oxopropyl)-tetrahydropterin

[Related pathways]
Purine metabolism; Phenylalanine, tyrosine and tryptophan biosynthesis; One carbon pool by folate; Methane metabolism
